One carbon pool by folate in Peptostreptococcaceae bacterium oral taxon 113
Subsystem of 1321783.0 (lanl/friendlyNets), a genome-scale metabolic model of Peptostreptococcaceae bacterium oral taxon 113. It holds 9 reactions and 6 genes.
The model file names no subsystems; reactions are grouped by the subsystem or pathway that their identifiers have in BiGG, VMH, KEGG or MetaCyc, so a group may be only a fragment of its pathway.

1. 5,10-methylenetetrahydrofolate:NADP+ oxidoreductase, EC 1.5.1.5
   NADP + 5-10-Methylenetetrahydrofolate <=> 5-10-Methenyltetrahydrofolate + NADPH  (cytosol)
   Genes: ERJ82749.1

2. 5,10-Methenyltetrahydrofolate 5-hydrolase(decyclizing), EC 3.5.4.9
   H2O + 5-10-Methenyltetrahydrofolate <=> H+ + 10-Formyltetrahydrofolate  (cytosol)
   Genes: ERJ82749.1

3. 5-Formiminotetrahydrofolate ammonia-lyase (cyclizing), EC 4.3.1.4
   NH3 + 5-10-Methenyltetrahydrofolate => 5-Formiminotetrahydrofolate + 2 H+  (cytosol)
   Genes: ERJ85078.1

4. rxn03005, EC 2.1.2.2
   N-Formyl-GAR + 2 H+ + Tetrahydrofolate <=> GAR + H2O + 5-10-Methenyltetrahydrofolate  (cytosol)
   Genes: ERJ79828.1

5. S-Aminomethyldihydrolipoylprotein:(6S)-tetrahydrofolate aminomethyltransferase (ammonia-forming), EC 2.1.2.10
   H2O + 5-10-Methenyltetrahydrofolate <=> H+ + 5-Formyltetrahydrofolate  (cytosol)
   Genes: ERJ84164.1

6. 5-Formyltetrahydrofolate cyclo-ligase (ADP-forming), EC 6.3.3.2
   5-Formyltetrahydrofolate + ATP => ADP + Phosphate + 5-10-Methenyltetrahydrofolate  (cytosol)
   Genes: ERJ79725.1

7. Dihydrofolate:NADP+ oxidoreductase, EC 1.5.1.3
   Folate + NADPH + H+ => NADP + Dihydrofolate  (cytosol)

8. 5,6,7,8-Tetrahydrofolate:NADP+ oxidoreductase, EC 1.5.1.3
   NADPH + H+ + Dihydrofolate => NADP + Tetrahydrofolate  (cytosol)

9. Formate:tetrahydrofolate ligase (ADP-forming), EC 6.3.4.3
   ATP + Formate + Tetrahydrofolate => ADP + Phosphate + 10-Formyltetrahydrofolate  (cytosol)
   Genes: ERJ79825.1